Chloroalkane and chloroalkene degradation - Bifidobacterium longum subsp. infantis ATCC 15697 (JGI)
KEGG pathway bln00625
Organism: Bifidobacterium longum subsp. infantis ATCC 15697 (JGI) (Prokaryotes > Bacteria > Actinomycetota > Bifidobacterium)
Projected from a reference pathway through KEGG orthologs, so not all of it need apply to this organism.
Class: Metabolism > Xenobiotics biodegradation and metabolism

Reactions
* Chloroacetaldehyde => Chloroacetic acid. Chloroacetaldehyde + NAD+ + H2O <=> Chloroacetic acid + NADH + H+ (R05286, EC 1.2.1.3). Catalysed by aldehyde dehydrogenase (NAD+): Blon_1961.
* trans-3-Chloro-2-propene-1-ol => trans-3-Chloroallyl aldehyde. trans-3-Chloro-2-propene-1-ol + NAD+ <=> trans-3-Chloroallyl aldehyde + NADH + H+ (R05233, EC 1.1.1.1). Catalysed by acetaldehyde dehydrogenase / alcohol dehydrogenase: Blon_2241.
* trans-3-Chloroallyl aldehyde => trans-3-Chloroacrylic acid. trans-3-Chloroallyl aldehyde + H2O <=> trans-3-Chloroacrylic acid + 2 H+ (R05237, EC 1.2.1.3). Catalysed by aldehyde dehydrogenase (NAD+): Blon_1961.
* cis-3-Chloro-2-propene-1-ol => cis-3-Chloroallyl aldehyde. cis-3-Chloro-2-propene-1-ol + NAD+ <=> cis-3-Chloroallyl aldehyde + NADH + H+ (R05234, EC 1.1.1.1). Catalysed by acetaldehyde dehydrogenase / alcohol dehydrogenase: Blon_2241.
* cis-3-Chloroallyl aldehyde => cis-3-Chloroacrylic acid. cis-3-Chloroallyl aldehyde + H2O <=> cis-3-Chloroacrylic acid + 2 H+ (R05238, EC 1.2.1.3). Catalysed by aldehyde dehydrogenase (NAD+): Blon_1961.
